Fatty acid synthesis in Staphylococcus aureus M1083
Subsystem of AGORA2 Staphylococcus aureus M1083, a genome-scale metabolic model of Staphylococcus aureus M1083, version 2.01. It holds 124 reactions and 11 genes.

1. 2-methylpropionyl-ACPmalonyl-[acyl-carrier-protein] C-acyltransferase (decarboxylating), EC 2.3.1.41
   2-methylpropionyl-ACP,isobutyryl-ACP + proton + Malonyl-[acyl-carrier protein] => 4-methyl-3-oxo-pentanoyl-ACP + acyl carrier protein + Carbon dioxide  (cytosol)
   Genes: WW3_RS08080 and WW3_RS08075

2. 4-methyl-3-oxo-pentanoyl-ACPNADP+ oxidoreductase, EC 1.1.1.100
   4-methyl-3-oxo-pentanoyl-ACP + proton + Nicotinamide adenine dinucleotide phosphate - reduced <=> 4-methyl-3-hydroxy-pentanoyl-ACP + Nicotinamide adenine dinucleotide phosphate  (cytosol)
   Genes: WW3_RS09445

3. 3-methylbutanoyl-ACPmalonyl-[acyl-carrier-protein] C-acyltransferase (decarboxylating), EC 2.3.1.41
   3-methylbutanoyl-ACP,isovaleryl-ACP + proton + Malonyl-[acyl-carrier protein] => 5-methyl-3-oxo-hexanoyl-ACP + acyl carrier protein + Carbon dioxide  (cytosol)
   Genes: WW3_RS08075 and WW3_RS08080

4. 5-methyl-3-oxo-hexanoyl-ACPNADP+ oxidoreductase, EC 1.1.1.100
   5-methyl-3-oxo-hexanoyl-ACP + proton + Nicotinamide adenine dinucleotide phosphate - reduced <=> 5-methyl-3-hydroxy-hexanoyl-ACP + Nicotinamide adenine dinucleotide phosphate  (cytosol)
   Genes: WW3_RS09445

5. 5-methyl-3-hydroxy-hexanoyl-ACP hydro-lyase, EC 4.2.1.59
   5-methyl-3-hydroxy-hexanoyl-ACP => 5-methyl-trans-hex-2-enoyl-ACP + Water  (cytosol)

6. 5-methyl-trans-hex-2-enoyl-ACPNAD+ oxidoreductase (A-specific), EC 1.3.1.9
   5-methyl-trans-hex-2-enoyl-ACP + proton + Nicotinamide adenine dinucleotide - reduced => 5-methyl-hexanoyl-ACP + Nicotinamide adenine dinucleotide  (cytosol)
   Genes: WW3_RS08205

7. 5-methyl-hexanoyl-ACPmalonyl-[acyl-carrier-protein] C-acyltransferase (decarboxylating), EC 2.3.1.41
   5-methyl-hexanoyl-ACP + proton + Malonyl-[acyl-carrier protein] => 7-methyl-3-oxo-octanoyl-ACP + acyl carrier protein + Carbon dioxide  (cytosol)
   Genes: WW3_RS08080 and WW3_RS08075

8. 7-methyl-3-oxo-octanoyl-ACPNADP+ oxidoreductase, EC 1.1.1.100
   7-methyl-3-oxo-octanoyl-ACP + proton + Nicotinamide adenine dinucleotide phosphate - reduced <=> 7-methyl-3-hydroxy-octanoyl-ACP + Nicotinamide adenine dinucleotide phosphate  (cytosol)
   Genes: WW3_RS09445

9. 7-methyl-3-hydroxy-octanoyl-ACP hydro-lyase, EC 4.2.1.59
   7-methyl-3-hydroxy-octanoyl-ACP => 7-methyl-trans-oct-2-enoyl-ACP + Water  (cytosol)

10. 7-methyl-trans-oct-2-enoyl-ACPNAD+ oxidoreductase (A-specific), EC 1.3.1.9
   7-methyl-trans-oct-2-enoyl-ACP + proton + Nicotinamide adenine dinucleotide - reduced => 7-methyl-octanoyl-ACP + Nicotinamide adenine dinucleotide  (cytosol)
   Genes: WW3_RS08205

11. 7-methyl-octanoyl-ACPmalonyl-[acyl-carrier-protein] C-acyltransferase (decarboxylating), EC 2.3.1.41
   7-methyl-octanoyl-ACP + proton + Malonyl-[acyl-carrier protein] => 9-methyl-3-oxo-decanoyl-ACP + acyl carrier protein + Carbon dioxide  (cytosol)
   Genes: WW3_RS08080 and WW3_RS08075

12. 9-methyl-3-oxo-decanoyl-ACPNADP+ oxidoreductase, EC 1.1.1.100
   9-methyl-3-oxo-decanoyl-ACP + proton + Nicotinamide adenine dinucleotide phosphate - reduced <=> 9-methyl-3-hydroxy-decanoyl-ACP + Nicotinamide adenine dinucleotide phosphate  (cytosol)
   Genes: WW3_RS09445

13. 9-methyl-3-hydroxy-decanoyl-ACP hydro-lyase, EC 4.2.1.59
   9-methyl-3-hydroxy-decanoyl-ACP => 9-methyl-trans-dec-2-enoyl-ACP + Water  (cytosol)

14. 9-methyl-trans-dec-2-enoyl-ACPNAD+ oxidoreductase (A-specific), EC 1.3.1.9
   9-methyl-trans-dec-2-enoyl-ACP + proton + Nicotinamide adenine dinucleotide - reduced => 9-methyl-decanoyl-ACP + Nicotinamide adenine dinucleotide  (cytosol)
   Genes: WW3_RS08205

15. 9-methyl-decanoyl-ACPmalonyl-[acyl-carrier-protein] C-acyltransferase (decarboxylating), EC 2.3.1.41
   9-methyl-decanoyl-ACP + proton + Malonyl-[acyl-carrier protein] => 11-methyl-3-oxo-dodecanoyl-ACP + acyl carrier protein + Carbon dioxide  (cytosol)
   Genes: WW3_RS08080 and WW3_RS08075

16. 11-methyl-3-oxo-dodecanoyl-ACPNADP+ oxidoreductase, EC 1.1.1.100
   11-methyl-3-oxo-dodecanoyl-ACP + proton + Nicotinamide adenine dinucleotide phosphate - reduced <=> 11-methyl-3-hydroxy-dodecanoyl-ACP + Nicotinamide adenine dinucleotide phosphate  (cytosol)
   Genes: WW3_RS09445

17. 11-methyl-3-hydroxy-dodecanoyl-ACP hydro-lyase, EC 4.2.1.59
   11-methyl-3-hydroxy-dodecanoyl-ACP => 11-methyl-trans-dodec-2-enoyl-ACP + Water  (cytosol)

18. 11-methyl-trans-dodec-2-enoyl-ACPNAD+ oxidoreductase (A-specific), EC 1.3.1.9
   11-methyl-trans-dodec-2-enoyl-ACP + proton + Nicotinamide adenine dinucleotide - reduced => 11-methyl-dodecanoyl-ACP + Nicotinamide adenine dinucleotide  (cytosol)
   Genes: WW3_RS08205

19. 11-methyl-dodecanoyl-ACPmalonyl-[acyl-carrier-protein] C-acyltransferase (decarboxylating), EC 2.3.1.41
   11-methyl-dodecanoyl-ACP + proton + Malonyl-[acyl-carrier protein] => 13-methyl-3-oxo-tetra-decanoyl-ACP + acyl carrier protein + Carbon dioxide  (cytosol)
   Genes: WW3_RS08075 and WW3_RS08080

20. 13-methyl-3-oxo-tetra-decanoyl-ACPNADP+ oxidoreductase, EC 1.1.1.100
   13-methyl-3-oxo-tetra-decanoyl-ACP + proton + Nicotinamide adenine dinucleotide phosphate - reduced <=> 13-methyl-3-hydroxy-tetra-decanoyl-ACP + Nicotinamide adenine dinucleotide phosphate  (cytosol)
   Genes: WW3_RS09445

21. 13-methyl-3-hydroxy-tetra-decanoyl-ACP hydro-lyase, EC 4.2.1.59
   13-methyl-3-hydroxy-tetra-decanoyl-ACP => 13-methyl-trans-tetra-dec-2-enoyl-ACP + Water  (cytosol)

22. 13-methyl-trans-tetra-dec-2-enoyl-ACPNAD+ oxidoreductase (A-specific), EC 1.3.1.9
   13-methyl-trans-tetra-dec-2-enoyl-ACP + proton + Nicotinamide adenine dinucleotide - reduced => 13-methyl-tetra-decanoyl-ACP + Nicotinamide adenine dinucleotide  (cytosol)
   Genes: WW3_RS08205

23. 13-methyl-tetra-decanoyl-ACPmalonyl-[acyl-carrier-protein] C-acyltransferase (decarboxylating), EC 2.3.1.41
   13-methyl-tetra-decanoyl-ACP + proton + Malonyl-[acyl-carrier protein] => 15-methyl-3-oxo-hexa-decanoyl-ACP + acyl carrier protein + Carbon dioxide  (cytosol)
   Genes: WW3_RS08075 and WW3_RS08080

24. 15-methyl-3-oxo-hexa-decanoyl-ACPNADP+ oxidoreductase, EC 1.1.1.100
   15-methyl-3-oxo-hexa-decanoyl-ACP + proton + Nicotinamide adenine dinucleotide phosphate - reduced <=> 15-methyl-3-hydroxy-hexa-decanoyl-ACP + Nicotinamide adenine dinucleotide phosphate  (cytosol)
   Genes: WW3_RS09445

25. 15-methyl-3-hydroxy-hexa-decanoyl-ACP hydro-lyase, EC 4.2.1.59
   15-methyl-3-hydroxy-hexa-decanoyl-ACP => 15-methyl-trans-hexa-dec-2-enoyl-ACP + Water  (cytosol)

26. 15-methyl-trans-hexa-dec-2-enoyl-ACPNAD+ oxidoreductase (A-specific), EC 1.3.1.9
   15-methyl-trans-hexa-dec-2-enoyl-ACP + proton + Nicotinamide adenine dinucleotide - reduced => 15-methyl-hexa-decanoyl-ACP + Nicotinamide adenine dinucleotide  (cytosol)
   Genes: WW3_RS08205

27. 4-methyl-3-oxo-hexanoyl-ACPmalonyl-[acyl-carrier-protein] C-acyltransferase (decarboxylating), EC 2.3.1.41
   2-methylbutanoyl-ACP,2-methylbutyryl-ACP + proton + Malonyl-[acyl-carrier protein] => 4-methyl-3-oxo-hexanoyl-ACP + acyl carrier protein + Carbon dioxide  (cytosol)
   Genes: WW3_RS08080 and WW3_RS08075

28. 4-methyl-3-oxo-hexanoyl-ACPNADP+ oxidoreductase, EC 1.1.1.100
   4-methyl-3-oxo-hexanoyl-ACP + proton + Nicotinamide adenine dinucleotide phosphate - reduced <=> 4-methyl-3-hydroxy-hexanoyl-ACP + Nicotinamide adenine dinucleotide phosphate  (cytosol)
   Genes: WW3_RS09445

29. 4-methyl-3-hydroxy-hexanoyl-ACP hydro-lyase, EC 4.2.1.59
   4-methyl-3-hydroxy-hexanoyl-ACP => 4-methyl-trans-hex-2-enoyl-ACP + Water  (cytosol)

30. 4-methyl-trans-hex-2-enoyl-ACPNAD+ oxidoreductase (A-specific), EC 1.3.1.9
   4-methyl-trans-hex-2-enoyl-ACP + proton + Nicotinamide adenine dinucleotide - reduced => 4-methyl-hexanoyl-ACP + Nicotinamide adenine dinucleotide  (cytosol)
   Genes: WW3_RS08205

31. 4-methyl-hexanoyl-ACPmalonyl-[acyl-carrier-protein] C-acyltransferase (decarboxylating), EC 2.3.1.41
   4-methyl-hexanoyl-ACP + proton + Malonyl-[acyl-carrier protein] => 6-methyl-3-oxo-octanoyl-ACP + acyl carrier protein + Carbon dioxide  (cytosol)
   Genes: WW3_RS08080 and WW3_RS08075

32. 6-methyl-3-oxo-octanoyl-ACPNADP+ oxidoreductase, EC 1.1.1.100
   6-methyl-3-oxo-octanoyl-ACP + proton + Nicotinamide adenine dinucleotide phosphate - reduced <=> 6-methyl-3-hydroxy-octanoyl-ACP + Nicotinamide adenine dinucleotide phosphate  (cytosol)
   Genes: WW3_RS09445

33. 6-methyl-3-hydroxy-octanoyl-ACP hydro-lyase, EC 4.2.1.59
   6-methyl-3-hydroxy-octanoyl-ACP => 6-methyl-trans-oct-2-enoyl-ACP + Water  (cytosol)

34. 6-methyl-trans-oct-2-enoyl-ACPNAD+ oxidoreductase (A-specific), EC 1.3.1.9
   6-methyl-trans-oct-2-enoyl-ACP + proton + Nicotinamide adenine dinucleotide - reduced => 6-methyl-octanoyl-ACP + Nicotinamide adenine dinucleotide  (cytosol)
   Genes: WW3_RS08205

35. 6-methyl-octanoyl-ACPmalonyl-[acyl-carrier-protein] C-acyltransferase (decarboxylating), EC 2.3.1.41
   6-methyl-octanoyl-ACP + proton + Malonyl-[acyl-carrier protein] => 8-methyl-3-oxo-decanoyl-ACP + acyl carrier protein + Carbon dioxide  (cytosol)
   Genes: WW3_RS08075 and WW3_RS08080

36. 8-methyl-3-oxo-decanoyl-ACPNADP+ oxidoreductase, EC 1.1.1.100
   8-methyl-3-oxo-decanoyl-ACP + proton + Nicotinamide adenine dinucleotide phosphate - reduced <=> 8-methyl-3-hydroxy-decanoyl-ACP + Nicotinamide adenine dinucleotide phosphate  (cytosol)
   Genes: WW3_RS09445

37. 8-methyl-3-hydroxy-decanoyl-ACP hydro-lyase, EC 4.2.1.59
   8-methyl-3-hydroxy-decanoyl-ACP => 8-methyl-trans-dec-2-enoyl-ACP + Water  (cytosol)

38. 8-methyl-trans-dec-2-enoyl-ACPNAD+ oxidoreductase (A-specific), EC 1.3.1.9
   8-methyl-trans-dec-2-enoyl-ACP + proton + Nicotinamide adenine dinucleotide - reduced => 8-methyl-decanoyl-ACP + Nicotinamide adenine dinucleotide  (cytosol)
   Genes: WW3_RS08205

39. 8-methyl-decanoyl-ACPmalonyl-[acyl-carrier-protein] C-acyltransferase (decarboxylating), EC 2.3.1.41
   8-methyl-decanoyl-ACP + proton + Malonyl-[acyl-carrier protein] => 10-methyl-3-oxo-dodecanoyl-ACP + acyl carrier protein + Carbon dioxide  (cytosol)
   Genes: WW3_RS08075 and WW3_RS08080

40. 10-methyl-3-oxo-dodecanoyl-ACPNADP+ oxidoreductase, EC 1.1.1.100
   10-methyl-3-oxo-dodecanoyl-ACP + proton + Nicotinamide adenine dinucleotide phosphate - reduced <=> 10-methyl-3-hydroxy-dodecanoyl-ACP + Nicotinamide adenine dinucleotide phosphate  (cytosol)
   Genes: WW3_RS09445

41. 10-methyl-3-hydroxy-dodecanoyl-ACP hydro-lyase, EC 4.2.1.59
   10-methyl-3-hydroxy-dodecanoyl-ACP => 10-methyl-trans-dodec-2-enoyl-ACP + Water  (cytosol)

42. 10-methyl-trans-dodec-2-enoyl-ACPNAD+ oxidoreductase (A-specific), EC 1.3.1.9
   10-methyl-trans-dodec-2-enoyl-ACP + proton + Nicotinamide adenine dinucleotide - reduced => 10-methyl-dodecanoyl-ACP + Nicotinamide adenine dinucleotide  (cytosol)
   Genes: WW3_RS08205

43. 10-methyl-dodecanoyl-ACPmalonyl-[acyl-carrier-protein] C-acyltransferase (decarboxylating), EC 2.3.1.41
   10-methyl-dodecanoyl-ACP + proton + Malonyl-[acyl-carrier protein] => 12-methyl-3-oxo-tetra-decanoyl-ACP + acyl carrier protein + Carbon dioxide  (cytosol)
   Genes: WW3_RS08075 and WW3_RS08080

44. 12-methyl-3-oxo-tetra-decanoyl-ACPNADP+ oxidoreductase, EC 1.1.1.100
   12-methyl-3-oxo-tetra-decanoyl-ACP + proton + Nicotinamide adenine dinucleotide phosphate - reduced <=> 12-methyl-3-hydroxy-tetra-decanoyl-ACP + Nicotinamide adenine dinucleotide phosphate  (cytosol)
   Genes: WW3_RS09445

45. 12-methyl-3-hydroxy-tetra-decanoyl-ACP hydro-lyase, EC 4.2.1.59
   12-methyl-3-hydroxy-tetra-decanoyl-ACP => 12-methyl-trans-tetra-dec-2-enoyl-ACP + Water  (cytosol)

46. 12-methyl-trans-tetra-dec-2-enoyl-ACPNAD+ oxidoreductase (A-specific), EC 1.3.1.9
   12-methyl-trans-tetra-dec-2-enoyl-ACP + proton + Nicotinamide adenine dinucleotide - reduced => 12-methyl-tetra-decanoyl-ACP + Nicotinamide adenine dinucleotide  (cytosol)
   Genes: WW3_RS08205

47. 12-methyl-tetra-decanoyl-ACPmalonyl-[acyl-carrier-protein] C-acyltransferase (decarboxylating), EC 2.3.1.41
   12-methyl-tetra-decanoyl-ACP + proton + Malonyl-[acyl-carrier protein] => 14-methyl-3-oxo-hexa-decanoyl-ACP + acyl carrier protein + Carbon dioxide  (cytosol)
   Genes: WW3_RS08075 and WW3_RS08080

48. 14-methyl-3-oxo-hexa-decanoyl-ACPNADP+ oxidoreductase, EC 1.1.1.100
   14-methyl-3-oxo-hexa-decanoyl-ACP + proton + Nicotinamide adenine dinucleotide phosphate - reduced <=> 14-methyl-3-hydroxy-hexa-decanoyl-ACP + Nicotinamide adenine dinucleotide phosphate  (cytosol)
   Genes: WW3_RS09445

49. 14-methyl-3-hydroxy-hexa-decanoyl-ACP hydro-lyase, EC 4.2.1.59
   14-methyl-3-hydroxy-hexa-decanoyl-ACP => 14-methyl-trans-hexa-dec-2-enoyl-ACP + Water  (cytosol)

50. 14-methyl-trans-hexa-dec-2-enoyl-ACPNAD+ oxidoreductase (A-specific), EC 1.3.1.9
   14-methyl-trans-hexa-dec-2-enoyl-ACP + proton + Nicotinamide adenine dinucleotide - reduced => 14-methyl-hexa-decanoyl-ACP + Nicotinamide adenine dinucleotide  (cytosol)
   Genes: WW3_RS08205

51. acyl-CoA dehydrogenase (octanoyl-CoA), reversed, EC 1.3.8.7, 1.3.8.8
   proton + Nicotinamide adenine dinucleotide - reduced + trans-Oct-2-enoyl-CoA => Nicotinamide adenine dinucleotide + Octanoyl-CoA (n-C8:0CoA)  (cytosol)
   Genes: WW3_RS04610 or WW3_RS14770

52. acyl-CoA dehydrogenase (decanoyl-CoA), reversed, EC 1.3.8.7, 1.3.8.8
   trans-Dec-2-enoyl-CoA + proton + Nicotinamide adenine dinucleotide - reduced => Decanoyl-CoA (n-C10:0CoA) + Nicotinamide adenine dinucleotide  (cytosol)
   Genes: WW3_RS14770 or WW3_RS04610

53. acyl-CoA dehydrogenase (dodecanoyl-CoA), reversed, EC 1.3.8.7, 1.3.8.8
   trans-Dodec-2-enoyl-CoA + proton + Nicotinamide adenine dinucleotide - reduced => Dodecanoyl-CoA (n-C12:0CoA) + Nicotinamide adenine dinucleotide  (cytosol)
   Genes: WW3_RS04610 or WW3_RS14770

54. acyl-CoA dehydrogenase (tetradecanoyl-CoA), reversed, EC 1.3.8.7, 1.3.8.8
   proton + Nicotinamide adenine dinucleotide - reduced + trans-Tetradec-2-enoyl-CoA => Nicotinamide adenine dinucleotide + Tetradecanoyl-CoA (n-C14:0CoA)  (cytosol)
   Genes: WW3_RS04610 or WW3_RS14770

55. acyl-CoA dehydrogenase (hexadecanoyl-CoA), irreversible, EC 1.3.8.7, 1.3.8.8
   proton + trans-Hexadec-2-enoyl-CoA + Nicotinamide adenine dinucleotide - reduced => Nicotinamide adenine dinucleotide + Palmitoyl-CoA (n-C16:0CoA)  (cytosol)
   Genes: WW3_RS14770 or WW3_RS04610

56. 10-methyl-trans-undec-2-enoyl-ACPNAD+ oxidoreductase (A-specific), EC 1.3.1.9
   10-methyl-trans-undec-2-enoyl-ACP + proton + Nicotinamide adenine dinucleotide - reduced => 10-methyl-undecanoyl-ACP + Nicotinamide adenine dinucleotide  (cytosol)
   Genes: WW3_RS08205

57. 10-methyl-undecanoyl-ACPmalonyl-[acyl-carrier-protein] C-acyltransferase (decarboxylating), EC 2.3.1.41
   10-methyl-undecanoyl-ACP + proton + Malonyl-[acyl-carrier protein] => 12-methyl-3-oxo-tridecanoyl-ACP + acyl carrier protein + Carbon dioxide  (cytosol)
   Genes: WW3_RS08080 and WW3_RS08075

58. 12-methyl-3-oxo-tridecanoyl-ACPNADP+ oxidoreductase, EC 1.1.1.100
   12-methyl-3-oxo-tridecanoyl-ACP + proton + Nicotinamide adenine dinucleotide phosphate - reduced <=> 12-methyl-3-hydroxy-tridecanoyl-ACP + Nicotinamide adenine dinucleotide phosphate  (cytosol)
   Genes: WW3_RS09445

59. 12-methyl-trans-tridec-2-enoyl-ACPNAD+ oxidoreductase (A-specific), EC 1.3.1.9
   12-methyl-trans-tridec-2-enoyl-ACP + proton + Nicotinamide adenine dinucleotide - reduced => 12-methyl-tridecanoyl-ACP + Nicotinamide adenine dinucleotide  (cytosol)
   Genes: WW3_RS08205

60. 12-methyl-tridecanoyl-ACPmalonyl-[acyl-carrier-protein] C-acyltransferase (decarboxylating), EC 2.3.1.41
   12-methyl-tridecanoyl-ACP + proton + Malonyl-[acyl-carrier protein] => 14-methyl-3-oxo-pentadecanoyl-ACP + acyl carrier protein + Carbon dioxide  (cytosol)
   Genes: WW3_RS08075 and WW3_RS08080

61. 14-methyl-3-oxo-pentadecanoyl-ACPNADP+ oxidoreductase, EC 1.1.1.100
   14-methyl-3-oxo-pentadecanoyl-ACP + proton + Nicotinamide adenine dinucleotide phosphate - reduced <=> 14-methyl-3-hydroxy-pentadecanoyl-ACP + Nicotinamide adenine dinucleotide phosphate  (cytosol)
   Genes: WW3_RS09445

62. 14-methyl-trans-pentadec-2-enoyl-ACPNAD+ oxidoreductase (A-specific), EC 1.3.1.9
   14-methyl-trans-pentadec-2-enoyl-ACP + proton + Nicotinamide adenine dinucleotide - reduced => 14-methyl-pentadecanoyl-ACP + Nicotinamide adenine dinucleotide  (cytosol)
   Genes: WW3_RS08205

63. 4-methyl-trans-pent-2-enoyl-ACPNAD+ oxidoreductase (A-specific), EC 1.3.1.9
   4-methyl-trans-pent-2-enoyl-ACP + proton + Nicotinamide adenine dinucleotide - reduced => 4-methyl-pentanoyl-ACP + Nicotinamide adenine dinucleotide  (cytosol)
   Genes: WW3_RS08205

64. 4-methyl-pentanoyl-ACPmalonyl-[acyl-carrier-protein] C-acyltransferase (decarboxylating), EC 2.3.1.41
   4-methyl-pentanoyl-ACP + proton + Malonyl-[acyl-carrier protein] => 6-methyl-3-oxo-heptanoyl-ACP + acyl carrier protein + Carbon dioxide  (cytosol)
   Genes: WW3_RS08075 and WW3_RS08080

65. 6-methyl-3-oxo-heptanoyl-ACPNADP+ oxidoreductase, EC 1.1.1.100
   6-methyl-3-oxo-heptanoyl-ACP + proton + Nicotinamide adenine dinucleotide phosphate - reduced <=> 6-methyl-3-hydroxy-heptanoyl-ACP + Nicotinamide adenine dinucleotide phosphate  (cytosol)
   Genes: WW3_RS09445

66. 6-methyl-trans-hept-2-enoyl-ACPNAD+ oxidoreductase (A-specific), EC 1.3.1.9
   6-methyl-trans-hept-2-enoyl-ACP + proton + Nicotinamide adenine dinucleotide - reduced => 6-methyl-heptanoyl-ACP + Nicotinamide adenine dinucleotide  (cytosol)
   Genes: WW3_RS08205

67. 6-methyl-heptanoyl-ACPmalonyl-[acyl-carrier-protein] C-acyltransferase (decarboxylating), EC 2.3.1.41
   6-methyl-heptanoyl-ACP + proton + Malonyl-[acyl-carrier protein] => 8-methyl-3-oxo-nonanoyl-ACP + acyl carrier protein + Carbon dioxide  (cytosol)
   Genes: WW3_RS08080 and WW3_RS08075

68. 8-methyl-3-oxo-nonanoyl-ACPNADP+ oxidoreductase, EC 1.1.1.100
   8-methyl-3-oxo-nonanoyl-ACP + proton + Nicotinamide adenine dinucleotide phosphate - reduced <=> 8-methyl-3-hydroxy-nonanoyl-ACP + Nicotinamide adenine dinucleotide phosphate  (cytosol)
   Genes: WW3_RS09445

69. 8-methyl-trans-non-2-enoyl-ACPNAD+ oxidoreductase (A-specific), EC 1.3.1.9
   8-methyl-trans-non-2-enoyl-ACP + proton + Nicotinamide adenine dinucleotide - reduced => 8-methyl-nonanoyl-ACP + Nicotinamide adenine dinucleotide  (cytosol)
   Genes: WW3_RS08205

70. 8-methyl-nonanoyl-ACPmalonyl-[acyl-carrier-protein] C-acyltransferase (decarboxylating), EC 2.3.1.41
   8-methyl-nonanoyl-ACP + proton + Malonyl-[acyl-carrier protein] => 10-methyl-3-oxo-undecanoyl-ACP + acyl carrier protein + Carbon dioxide  (cytosol)
   Genes: WW3_RS08075 and WW3_RS08080

71. 10-methyl-3-oxo-undecanoyl-ACPNADP+ oxidoreductase, EC 1.1.1.100
   10-methyl-3-oxo-undecanoyl-ACP + proton + Nicotinamide adenine dinucleotide phosphate - reduced <=> 10-methyl-3-hydroxy-undecanoyl-ACP + Nicotinamide adenine dinucleotide phosphate  (cytosol)
   Genes: WW3_RS09445

72. 2-Methylprop-2-enoyl-CoA (2-Methylbut-2-enoyl-CoA), EC 4.2.1.17
   2-methylcrotonoyl-CoA(4-) + Water <=> (2S,3S)-3-hydroxy-2-methylbutanoyl-CoA(4-)  (cytosol)
   Genes: WW3_RS04885

73. 3-hydroxyacyl-CoA dehydrogenase (2-Methylacetoacetyl-CoA), EC 1.1.1.35
   (2S,3S)-3-hydroxy-2-methylbutanoyl-CoA(4-) + Nicotinamide adenine dinucleotide <=> 2-methylacetoacetyl-CoA(4-) + proton + Nicotinamide adenine dinucleotide - reduced  (cytosol)
   Genes: WW3_RS04885 and (WW3_RS15075 or WW3_RS04885)

74. Fatty-Acid- Coenzyme A Ligase (Tetradecanoate), EC 6.2.1.3
   ATP + Coenzyme A + tetradecanoate (n-C14:0) => AMP + Diphosphate + Tetradecanoyl-CoA (n-C14:0CoA)  (cytosol)
   Genes: WW3_RS04895 or WW3_RS06525 or WW3_RS04630

75. C160 Fatty Acid Activation, EC 6.2.1.3
   ATP + Coenzyme A + Hexadecanoate (n-C16:0) => AMP + Palmitoyl-CoA (n-C16:0CoA) + Diphosphate  (cytosol)
   Genes: WW3_RS04630 or WW3_RS04895 or WW3_RS06525

76. Fatty-Acid- Coenzyme A Ligase (Hexadecenoate)
   ATP + Coenzyme A + Hexadecenoate (n-C16:1) <=> AMP + Hexadecenoyl-CoA (n-C16:1CoA) + Diphosphate  (cytosol)
   Genes: WW3_RS04630 or WW3_RS04895 or WW3_RS06525

77. C180 Fatty Acid Activation, EC 6.2.1.3
   ATP + Coenzyme A + octadecanoate (n-C18:0) => AMP + Diphosphate + Stearoyl-CoA (n-C18:0CoA)  (cytosol)
   Genes: WW3_RS06525 or WW3_RS04895 or WW3_RS04630

78. C181 Fatty Acid Activation, EC 6.2.1.3
   ATP + Coenzyme A + octadecenoate (n-C18:1) => AMP + Octadecenoyl-CoA (n-C18:1CoA) + Diphosphate  (cytosol)
   Genes: WW3_RS04630 or WW3_RS04895 or WW3_RS06525

79. fatty-acid--CoA ligase (ANTEISO15), EC 6.2.1.3
   ATP + Coenzyme A + Fatty acid (Anteiso-C15:0) <=> fa4coa,Anteiso-C15:0 CoA Anteisopentadecanoyl-CoA + AMP + Diphosphate  (cytosol)
   Genes: WW3_RS04630 or WW3_RS06525 or WW3_RS04895

80. fatty-acid--CoA ligase (ANTEISO17), EC 6.2.1.3
   ATP + Coenzyme A + Fatty acid (Anteiso-C17:0) <=> fa12coa,Anteiso-C17:0 CoA Anteisoheptadecanoyl-CoA + AMP + Diphosphate  (cytosol)
   Genes: WW3_RS04895 or WW3_RS06525 or WW3_RS04630

81. fatty-acid--CoA ligase (ISO14), EC 6.2.1.3
   ATP + Coenzyme A + Fatty acid (Iso-C14:0) <=> AMP + fa1coa,Iso-C14:0 CoA Isotetradecanoyl-CoA + Diphosphate  (cytosol)
   Genes: WW3_RS04630 or WW3_RS04895 or WW3_RS06525

82. fatty-acid--CoA ligase (ISO15), EC 6.2.1.3
   ATP + Coenzyme A + Fatty acid (Iso-C15:0) <=> AMP + fa3coa,Iso-C15:0 CoA Isopentadecanoyl-CoA + Diphosphate  (cytosol)
   Genes: WW3_RS06525 or WW3_RS04895 or WW3_RS04630

83. fatty-acid--CoA ligase (ISO16), EC 6.2.1.3
   ATP + Coenzyme A + Fatty acid (iso-C16:0) <=> AMP + fa6coa,Iso-C16:0 CoA Isohexadecanoyl-CoA + Diphosphate  (cytosol)
   Genes: WW3_RS04895 or WW3_RS06525 or WW3_RS04630

84. fatty-acid--CoA ligase (ISO17), EC 6.2.1.3
   ATP + Coenzyme A + Fatty acid (Iso-C17:0) <=> AMP + fa11coa, Iso-C17:0 CoA Isoheptadecanoyl-CoA + Diphosphate  (cytosol)
   Genes: WW3_RS04630 or WW3_RS06525 or WW3_RS04895

85. 3-hydroxyacyl-CoA dehydrogenase (acetoacetyl-CoA), EC 1.1.1.35
   Acetoacetyl-CoA + proton + Nicotinamide adenine dinucleotide - reduced <=> (S)-3-hydroxybutanoyl-CoA(4-) + Nicotinamide adenine dinucleotide  (cytosol)
   Genes: (WW3_RS04885 or WW3_RS15075) and WW3_RS04885

86. 3-hydroxyacyl-CoA dehydrogenase (3-oxohexanoyl-CoA), EC 1.1.1.35
   3-Oxohexanoyl-CoA + proton + Nicotinamide adenine dinucleotide - reduced <=> (S)-3-Hydroxyhexanoyl-CoA + Nicotinamide adenine dinucleotide  (cytosol)
   Genes: (WW3_RS15075 or WW3_RS04885) and WW3_RS04885

87. 3-hydroxyacyl-CoA dehydrogenase (3-oxooctanoyl-CoA), EC 1.1.1.35
   3-Oxooctanoyl-CoA + proton + Nicotinamide adenine dinucleotide - reduced <=> (S)-3-Hydroxyoctanoyl-CoA + Nicotinamide adenine dinucleotide  (cytosol)
   Genes: (WW3_RS04885 or WW3_RS15075) and WW3_RS04885

88. 3-hydroxyacyl-CoA dehydrogenase (3-oxodecanoyl-CoA), EC 1.1.1.35
   3-Oxodecanoyl-CoA + proton + Nicotinamide adenine dinucleotide - reduced <=> (S)-3-Hydroxydecanoyl-CoA + Nicotinamide adenine dinucleotide  (cytosol)
   Genes: WW3_RS04885 and (WW3_RS15075 or WW3_RS04885)

89. 3-hydroxyacyl-CoA dehydrogenase (3-oxododecanoyl-CoA), EC 1.1.1.35
   3-Oxododecanoyl-CoA + proton + Nicotinamide adenine dinucleotide - reduced <=> (S)-3-Hydroxydodecanoyl-CoA + Nicotinamide adenine dinucleotide  (cytosol)
   Genes: WW3_RS04885 and (WW3_RS15075 or WW3_RS04885)

90. 3-hydroxyacyl-CoA dehydrogenase (3-oxotetradecanoyl-CoA), EC 1.1.1.35
   3-Oxotetradecanoyl-CoA + proton + Nicotinamide adenine dinucleotide - reduced <=> (S)-3-Hydroxytetradecanoyl-CoA + Nicotinamide adenine dinucleotide  (cytosol)
   Genes: (WW3_RS04885 or WW3_RS15075) and WW3_RS04885

91. 3-hydroxyacyl-CoA dehydrogenase (3-oxohexadecanoyl-CoA), EC 1.1.1.35
   3-oxopalmitoyl-CoA(4-) + proton + Nicotinamide adenine dinucleotide - reduced <=> (S)-3-Hydroxyhexadecanoyl-CoA + Nicotinamide adenine dinucleotide  (cytosol)
   Genes: WW3_RS04885 and (WW3_RS15075 or WW3_RS04885)

92. 3-hydroxyadipyl-CoA dehydrogenase (NADH), EC 1.1.1.35
   (3S)-3-Hydroxyadipyl-CoA + Nicotinamide adenine dinucleotide => proton + Nicotinamide adenine dinucleotide - reduced + 3-Oxoadipyl-CoA  (cytosol)
   Genes: WW3_RS04885 and (WW3_RS15075 or WW3_RS04885)

93. beta-ketoacyl-ACP synthase, EC 2.3.1.41
   Acetyl-ACP + proton + Malonyl-[acyl-carrier protein] => acyl carrier protein + Acetoacetyl-ACP + Carbon dioxide  (cytosol)
   Genes: WW3_RS08080 and WW3_RS08075

94. 3-oxoacyl-[acyl-carrier-protein] reductase (n-C4:0), EC 1.1.1.100
   Acetoacetyl-ACP + proton + Nicotinamide adenine dinucleotide phosphate - reduced <=> (3R)-3-Hydroxyacyl-[acyl-carrier protein] + Nicotinamide adenine dinucleotide phosphate  (cytosol)
   Genes: WW3_RS09445

95. 3-hydroxyacyl-[acyl-carrier-protein] dehydratase (n-C4:0), EC 4.2.1.59
   (3R)-3-Hydroxyacyl-[acyl-carrier protein] => But-2-enoyl-[acyl-carrier protein] + Water  (cytosol)

96. enoyl-[acyl-carrier-protein] reductase (NADH) (n-C4:0), EC 1.3.1.9
   But-2-enoyl-[acyl-carrier protein] + proton + Nicotinamide adenine dinucleotide - reduced => Butyryl-ACP (n-C4:0ACP) + Nicotinamide adenine dinucleotide  (cytosol)
   Genes: WW3_RS08205

97. 3-oxoacyl-[acyl-carrier-protein] synthase (n-C6:0), EC 2.3.1.41
   Butyryl-ACP (n-C4:0ACP) + proton + Malonyl-[acyl-carrier protein] => 3-Oxohexanoyl-[acyl-carrier protein] + acyl carrier protein + Carbon dioxide  (cytosol)
   Genes: WW3_RS08075 and WW3_RS08080

98. 3-oxoacyl-[acyl-carrier-protein] reductase (n-C6:0), EC 1.1.1.100
   3-Oxohexanoyl-[acyl-carrier protein] + proton + Nicotinamide adenine dinucleotide phosphate - reduced <=> (R)-3-Hydroxyhexanoyl-[acyl-carrier protein] + Nicotinamide adenine dinucleotide phosphate  (cytosol)
   Genes: WW3_RS09445

99. 3-hydroxyacyl-[acyl-carrier-protein] dehydratase (n-C6:0), EC 4.2.1.59
   (R)-3-Hydroxyhexanoyl-[acyl-carrier protein] => Water + trans-Hex-2-enoyl-[acyl-carrier protein]  (cytosol)

100. enoyl-[acyl-carrier-protein] reductase (NADH) (n-C6:0), EC 1.3.1.9
   proton + Nicotinamide adenine dinucleotide - reduced + trans-Hex-2-enoyl-[acyl-carrier protein] => Hexanoyl-ACP (n-C6:0ACP) + Nicotinamide adenine dinucleotide  (cytosol)
   Genes: WW3_RS08205

101. 3-oxoacyl-[acyl-carrier-protein] synthase (n-C8:0), EC 2.3.1.41
   proton + Hexanoyl-ACP (n-C6:0ACP) + Malonyl-[acyl-carrier protein] => 3-Oxooctanoyl-[acyl-carrier protein] + acyl carrier protein + Carbon dioxide  (cytosol)
   Genes: WW3_RS08080 and WW3_RS08075

102. 3-oxoacyl-[acyl-carrier-protein] reductase (n-C8:0), EC 1.1.1.100
   3-Oxooctanoyl-[acyl-carrier protein] + proton + Nicotinamide adenine dinucleotide phosphate - reduced <=> (R)-3-Hydroxyoctanoyl-[acyl-carrier protein] + Nicotinamide adenine dinucleotide phosphate  (cytosol)
   Genes: WW3_RS09445

103. 3-hydroxyacyl-[acyl-carrier-protein] dehydratase (n-C8:0), EC 4.2.1.59
   (R)-3-Hydroxyoctanoyl-[acyl-carrier protein] => Water + trans-Oct-2-enoyl-[acyl-carrier protein]  (cytosol)

104. enoyl-[acyl-carrier-protein] reductase (NADH) (n-C8:0), EC 1.3.1.9
   proton + Nicotinamide adenine dinucleotide - reduced + trans-Oct-2-enoyl-[acyl-carrier protein] => Nicotinamide adenine dinucleotide + Octanoyl-ACP (n-C8:0ACP)  (cytosol)
   Genes: WW3_RS08205

105. 3-oxoacyl-[acyl-carrier-protein] synthase (n-C10:0), EC 2.3.1.41
   proton + Malonyl-[acyl-carrier protein] + Octanoyl-ACP (n-C8:0ACP) => 3-Oxodecanoyl-[acyl-carrier protein] + acyl carrier protein + Carbon dioxide  (cytosol)
   Genes: WW3_RS08080 and WW3_RS08075

106. 3-oxoacyl-[acyl-carrier-protein] reductase (n-C10:0), EC 1.1.1.100
   3-Oxodecanoyl-[acyl-carrier protein] + proton + Nicotinamide adenine dinucleotide phosphate - reduced <=> (R)-3-Hydroxydecanoyl-[acyl-carrier protein] + Nicotinamide adenine dinucleotide phosphate  (cytosol)
   Genes: WW3_RS09445

107. 3-hydroxyacyl-[acyl-carrier-protein] dehydratase (n-C10:0), EC 4.2.1.59
   (R)-3-Hydroxydecanoyl-[acyl-carrier protein] => Water + trans-Dec-2-enoyl-[acyl-carrier protein]  (cytosol)

108. enoyl-[acyl-carrier-protein] reductase (NADH) (n-C10:0), EC 1.3.1.9
   proton + Nicotinamide adenine dinucleotide - reduced + trans-Dec-2-enoyl-[acyl-carrier protein] => Decanoyl-ACP (n-C10:0ACP) + Nicotinamide adenine dinucleotide  (cytosol)
   Genes: WW3_RS08205

109. 3-oxoacyl-[acyl-carrier-protein] synthase (n-C12:0), EC 2.3.1.41
   Decanoyl-ACP (n-C10:0ACP) + proton + Malonyl-[acyl-carrier protein] => 3-Oxododecanoyl-[acyl-carrier protein] + acyl carrier protein + Carbon dioxide  (cytosol)
   Genes: WW3_RS08080 and WW3_RS08075

110. 3-oxoacyl-[acyl-carrier-protein] reductase (n-C12:0), EC 1.1.1.100
   3-Oxododecanoyl-[acyl-carrier protein] + proton + Nicotinamide adenine dinucleotide phosphate - reduced <=> (R)-3-Hydroxydodecanoyl-[acyl-carrier protein] + Nicotinamide adenine dinucleotide phosphate  (cytosol)
   Genes: WW3_RS09445

111. 3-hydroxyacyl-[acyl-carrier-protein] dehydratase (n-C12:0), EC 4.2.1.59
   (R)-3-Hydroxydodecanoyl-[acyl-carrier protein] => Water + trans-Dodec-2-enoyl-[acyl-carrier protein]  (cytosol)

112. enoyl-[acyl-carrier-protein] reductase (NADH) (n-C12:0), EC 1.3.1.9
   proton + Nicotinamide adenine dinucleotide - reduced + trans-Dodec-2-enoyl-[acyl-carrier protein] => Dodecanoyl-ACP (n-C12:0ACP) + Nicotinamide adenine dinucleotide  (cytosol)
   Genes: WW3_RS08205

113. 3-oxoacyl-[acyl-carrier-protein] synthase (n-C14:0), EC 2.3.1.41
   Dodecanoyl-ACP (n-C12:0ACP) + proton + Malonyl-[acyl-carrier protein] => 3-Oxotetradecanoyl-[acyl-carrier protein] + acyl carrier protein + Carbon dioxide  (cytosol)
   Genes: WW3_RS08080 and WW3_RS08075

114. 3-oxoacyl-[acyl-carrier-protein] reductase (n-C14:0), EC 1.1.1.100
   3-Oxotetradecanoyl-[acyl-carrier protein] + proton + Nicotinamide adenine dinucleotide phosphate - reduced <=> (R)-3-Hydroxytetradecanoyl-[acyl-carrier protein] + Nicotinamide adenine dinucleotide phosphate  (cytosol)
   Genes: WW3_RS09445

115. 3-hydroxyacyl-[acyl-carrier-protein] dehydratase (n-C14:0), EC 4.2.1.59
   (R)-3-Hydroxytetradecanoyl-[acyl-carrier protein] => Water + trans-Tetradec-2-enoyl-[acyl-carrier protein]  (cytosol)

116. enoyl-[acyl-carrier-protein] reductase (NADH) (n-C14:0), EC 1.3.1.9
   proton + Nicotinamide adenine dinucleotide - reduced + trans-Tetradec-2-enoyl-[acyl-carrier protein] => Myristoyl-ACP (n-C14:0ACP) + Nicotinamide adenine dinucleotide  (cytosol)
   Genes: WW3_RS08205

117. 3-oxoacyl-[acyl-carrier-protein] synthase (n-C16:0), EC 2.3.1.41
   proton + Malonyl-[acyl-carrier protein] + Myristoyl-ACP (n-C14:0ACP) => 3-Oxohexadecanoyl-[acyl-carrier protein] + acyl carrier protein + Carbon dioxide  (cytosol)
   Genes: WW3_RS08080 and WW3_RS08075

118. 3-oxoacyl-[acyl-carrier-protein] reductase (n-C16:0), EC 1.1.1.100
   3-Oxohexadecanoyl-[acyl-carrier protein] + proton + Nicotinamide adenine dinucleotide phosphate - reduced <=> R-3-hydroxypalmitoyl-[acyl-carrier protein] + Nicotinamide adenine dinucleotide phosphate  (cytosol)
   Genes: WW3_RS09445

119. 3-hydroxyacyl-[acyl-carrier-protein] dehydratase (n-C16:0), EC 4.2.1.59
   R-3-hydroxypalmitoyl-[acyl-carrier protein] => Water + trans-Hexadec-2-enoyl-[acyl-carrier protein]  (cytosol)

120. enoyl-[acyl-carrier-protein] reductase (NADH) (n-C16:0), EC 1.3.1.9
   proton + Nicotinamide adenine dinucleotide - reduced + trans-Hexadec-2-enoyl-[acyl-carrier protein] => Nicotinamide adenine dinucleotide + Palmitoyl-ACP (n-C16:0ACP)  (cytosol)
   Genes: WW3_RS08205

121. 3-oxoacyl-[acyl-carrier-protein] synthase (n-C18:0), EC 2.3.1.41
   proton + Malonyl-[acyl-carrier protein] + Palmitoyl-ACP (n-C16:0ACP) => 3-Oxooctadecanoyl-[acyl-carrier protein] + acyl carrier protein + Carbon dioxide  (cytosol)
   Genes: WW3_RS08075 and WW3_RS08080

122. 3-oxoacyl-[acyl-carrier-protein] reductase (n-C18:0), EC 1.1.1.100
   3-Oxooctadecanoyl-[acyl-carrier protein] + proton + Nicotinamide adenine dinucleotide phosphate - reduced <=> (R)-3-Hydroxyoctadecanoyl-[acyl-carrier protein] + Nicotinamide adenine dinucleotide phosphate  (cytosol)
   Genes: WW3_RS09445

123. 3-hydroxyacyl-[acyl-carrier-protein] dehydratase (n-C18:0), EC 4.2.1.59
   (R)-3-Hydroxyoctadecanoyl-[acyl-carrier protein] => Water + trans-octadec-2-enoyl-[acyl-carrier protein]  (cytosol)

124. enoyl-[acyl-carrier-protein] reductase (NADH) (n-C18:0), EC 1.3.1.9
   proton + Nicotinamide adenine dinucleotide - reduced + trans-octadec-2-enoyl-[acyl-carrier protein] => Nicotinamide adenine dinucleotide + Octadecanoyl-ACP (n-C18:0ACP)  (cytosol)
   Genes: WW3_RS08205

Genes: WW3_RS09445, WW3_RS08080, WW3_RS08075, WW3_RS04610, WW3_RS14770, WW3_RS08205, WW3_RS04885, WW3_RS04895, WW3_RS06525, WW3_RS04630, WW3_RS15075